Vitamin B12 metabolism in Staphylococcus aureus subsp aureus WBG10049
Subsystem of AGORA2 Staphylococcus aureus subsp aureus WBG10049, a genome-scale metabolic model of Staphylococcus aureus subsp aureus WBG10049, version 2.01. It holds 11 reactions and 3 genes.

reaction | equation | compartment | EC | gene rule | PMID
CBIAT: Cobinamide adenyltransferase | ATP + Cobinamide + proton <=> Adenosyl cobinamide + triphosphate(5-) | cytosol | 2.5.1.17 | - | -
ADOCBIK: Adenosyl cobinamide kinase | Adenosyl cobinamide + ATP => Adenosyl cobinamide phosphate + ADP + proton | cytosol | 2.7.1.156 | - | -
ACBIPGT: Adenosyl cobinamide phosphate guanyltransferase | Adenosyl cobinamide phosphate + GTP + proton => Adenosine-GDP-cobinamide + Diphosphate | cytosol | 2.7.1.156 | - | -
ADOCBLS: Adenosylcobalamin 5-phosphate synthase | Adenosine-GDP-cobinamide + N1-(alpha-D-ribosyl)-5,6-dimethylbenzimidazole => Adenosylcobalamin + GMP + proton | cytosol | 3.1.3.73 | - | -
CBLAT: cob(I)alamin adenosyltransferase | ATP + Cob(I)alamin + proton <=> Adenosylcobalamin + triphosphate(5-) | cytosol | 2.5.1.17 | - | -
CPPPGO2: Oxygen Independent coproporphyrinogen-III oxidase | 2 S-Adenosyl-L-methionine + Coproporphyrinogen III => 2 Carbon dioxide + 2 5-Deoxyadenosine + 2 L-methionine + Protoporphyrinogen IX | cytosol | 1.3.99.22 | - | -
RZ5PP: alpha-ribazole 5-phosphate phosphatase | N1-(5-Phospho-alpha-D-ribosyl)-5,6-dimethylbenzimidazole + Water => hydrogenphosphate + N1-(alpha-D-ribosyl)-5,6-dimethylbenzimidazole | cytosol | 3.1.3.- | - | -
UPP3MT3: S adenosyl L methionine uroporphyrinogen III C methyltransferase | S-Adenosyl-L-methionine + Uroporphyrinogen III <=> S-Adenosyl-L-homocysteine + proton + Precorrin 1 | cytosol | - | SAXG_RS15685 | -
P1CM: S adenosyl L methionine precorrin 1 C methyltransferase | S-Adenosyl-L-methionine + Precorrin 1 <=> S-Adenosyl-L-homocysteine + dihydrosirohydrochlorin | cytosol | - | SAXG_RS15685 | -
SHCHD2: sirohydrochlorin dehydrogenase (NAD) | dihydrosirohydrochlorin + Nicotinamide adenine dinucleotide => proton + Nicotinamide adenine dinucleotide - reduced + sirohydrochlorin | cytosol | 1.3.1.76, 2.1.1.107 | 585160.3.2218_2.peg or 585160.3.2443_1.peg | -
SHCHF: sirohydrochlorin ferrochelatase | Fe2+ + sirohydrochlorin => 3 proton + Siroheme | cytosol | 2.1.1.107, 1.3.1.76, 4.99.1.4 | - | -

Genes: SAXG_RS15685, 585160.3.2218_2.peg, 585160.3.2443_1.peg